# C5-Branched dibasic acid metabolism - Xanthomonas citri subsp. citri UI6
KEGG pathway xcj00660
Organism: Xanthomonas citri subsp. citri UI6 (Prokaryotes > Bacteria > other Gammaproteobacteria > Xanthomonas)
The steps and any description are KEGG's general ones. This genome's genes are matched to them by orthology.
Class: Metabolism > Carbohydrate metabolism

Isoleucine biosynthesis, pyruvate => 2-oxobutanoate (module M00535, partly present)
Step 1: Pyruvate => (R)-2-Methylmalate. Reaction R07399. No gene is listed for this step.
Step 2: (R)-2-Methylmalate <=> 2-Methylmaleate. (R)-2-Methylmalate <=> 2-Methylmaleate + H2O (R03896, EC 4.2.1.35). Catalysed by 3-isopropylmalate/(R)-2-methylmalate dehydratase large subunit: J158_03621; 3-isopropylmalate/(R)-2-methylmalate dehydratase small subunit: J158_03620.
Step 3: 2-Methylmaleate <=> D-erythro-3-Methylmalate. 2-Methylmaleate + H2O <=> D-erythro-3-Methylmalate (R03898, EC 4.2.1.35). Catalysed by 3-isopropylmalate/(R)-2-methylmalate dehydratase large subunit: J158_03621; 3-isopropylmalate/(R)-2-methylmalate dehydratase small subunit: J158_03620.
Step 4: D-erythro-3-Methylmalate <=> 2-Oxobutanoate. 2-Oxobutanoate + CO2 + NADH + H+ <=> D-erythro-3-Methylmalate + NAD+ (R00994, EC 1.1.1.85). Catalysed by 3-isopropylmalate dehydrogenase: J158_03619.

Further reactions
Pyruvate => Parapyruvate. Parapyruvate <=> 2 Pyruvate (R00008, EC 4.1.3.17). Catalysed by 4-hydroxy-4-methyl-2-oxoglutarate aldolase: J158_04286.
Pyruvate => (S)-2-Acetolactate. (S)-2-Acetolactate + CO2 <=> 2 Pyruvate (R00226, EC 2.2.1.6). Catalysed by acetolactate synthase I/II/III large subunit: J158_03615; acetolactate synthase II small subunit: J158_03616.
Itaconate <=> Itaconyl-CoA. ATP + Itaconate + CoA <=> ADP + Orthophosphate + Itaconyl-CoA (R02404, EC 6.2.1.5). Catalysed by succinyl-CoA synthetase alpha subunit: J158_03400; succinyl-CoA synthetase beta subunit: J158_03401.
